Organism: Bos taurus
Category: Metabolic
Propagated by homology from PW036551

## Summary
A triglyceride (TG, triacylglycerol, TAG, or triacylglyceride) is an ester derived from glycerol and three fatty acids. Triglycerides are the main constituents of body fat in humans and other animals, as well as vegetable fat. They are also present in the blood to enable the bidirectional transference of adipose fat and blood glucose from the liver, and are a major component of human skin oils. (Wikipedia) De novo biosynthesis of triglycerides is also known as the phosphatidic acid pathway, and it is mainly associated with the liver and adipose tissue. All membrane-localized enzymes are coloured dark green in the image. First, dihydroxyacetone phosphate (or glycerone phosphate) from glycolysis is used by the cytosolic enzyme glycerol-3-phosphate dehydrogenase [NAD(+)] to synthesize sn-glycerol 3-phosphate. Second, the mitochondrial outer membrane enzyme glycerol-3-phosphate acyltransferase esterifies an acyl-group to the sn-1 position of sn-glycerol 3-phosphate to form 1-acyl-sn-glycerol 3-phosphate (lysophosphatidic acid or LPA). The next three steps are localized to the endoplasmic reticulum membrane. The enzyme 1-acyl-sn-glycerol-3-phosphate acyltransferase converts LPA into phosphatidic acid (1,2-diacyl-sn-glycerol 3-phosphate) by esterifying an acyl-group to the sn-2 position of the glycerol backbone. Next, magnesium-dependent phosphatidate phosphatase catalyzes the conversion of phosphatidic acid into diacylglycerol. Last, the enzyme diacylglycerol O-acyltransferase synthesizes triacylglycerol from diacylglycerol and a fatty acyl-CoA.

## Reactions among these elements
1. Dihydroxyacetone phosphate + NADH => Glycerol 3-phosphate + NAD; catalyst: Glycerol-3-phosphate dehydrogenase [NAD(+)], cytoplasmic (GPD1)
2. Heneicosanoyl-CoA + Glycerol 3-phosphate => Coenzyme A + LysoPA(21:0/0:0); catalyst: Glycerol-3-phosphate acyltransferase (GNPAT)
3. LysoPA(21:0/0:0) + Anteisopentacosanoyl-CoA => Coenzyme A + PA(21:0/a-25:0); catalyst: 1-Acyl-sn-glycerol-3-phosphate acyltransferase (AGPAT1)
4. PA(21:0/a-25:0) + Water => DG(21:0/a-25:0/0:0) + Phosphate; catalyst: Phosphatidate phosphatase
5. DG(21:0/a-25:0/0:0) + Anteisoheneicosanoyl-CoA => TG(21:0/a-25:0/a-21:0) + Coenzyme A; catalyst: Diacylglycerol O-acyltransferase

## Proteins
Glycerol-3-phosphate dehydrogenase [NAD(+)], cytoplasmic (GPD1, Q5EA88)

## Metabolites
Anteisoheneicosanoyl-CoA; Anteisopentacosanoyl-CoA; Coenzyme A; DG(21:0/a-25:0/0:0); Dihydroxyacetone phosphate; Glycerol 3-phosphate; Heneicosanoyl-CoA; Hydrogen Ion; LysoPA(21:0/0:0); NAD; NADH; PA(21:0/a-25:0); Phosphate; TG(21:0/a-25:0/a-21:0); Water

Pathway: De Novo Triacylglycerol Biosynthesis TG(21:0/a-25:0/a-21:0) (PW162595)